One subsystem of AGORA2 Haemophilus influenzae 10810, a genome-scale metabolic model of Haemophilus influenzae 10810, version 2.01: 8 reactions and 1 gene.
Reactions are grouped by the subsystem they have in other AGORA2 strains.

1. Cobinamide adenyltransferase, EC 2.5.1.17
   ATP + Cobinamide + proton ⇌ Adenosyl cobinamide + triphosphate(5-)  (cytoplasm)

2. Adenosyl cobinamide kinase, EC 2.7.1.156
   Adenosyl cobinamide + ATP → Adenosyl cobinamide phosphate + ADP + proton  (cytoplasm)

3. Adenosyl cobinamide phosphate guanyltransferase, EC 2.7.1.156
   Adenosyl cobinamide phosphate + GTP + proton → Adenosine-GDP-cobinamide + Diphosphate  (cytoplasm)

4. Adenosylcobalamin 5-phosphate synthase, EC 3.1.3.73
   Adenosine-GDP-cobinamide + N1-(alpha-D-ribosyl)-5,6-dimethylbenzimidazole → Adenosylcobalamin + GMP + proton  (cytoplasm)

5. alpha-ribazole 5-phosphate phosphatase, EC 3.1.3.-
   N1-(5-Phospho-alpha-D-ribosyl)-5,6-dimethylbenzimidazole + Water → hydrogenphosphate + N1-(alpha-D-ribosyl)-5,6-dimethylbenzimidazole  (cytoplasm)

6. uroporphyrinogen methyltransferase, EC 2.1.1.107
   2 S-Adenosyl-L-methionine + Uroporphyrinogen III → 2 S-Adenosyl-L-homocysteine + dihydrosirohydrochlorin + proton  (cytoplasm)

7. sirohydrochlorin dehydrogenase (NAD), EC 1.3.1.76, 2.1.1.107
   dihydrosirohydrochlorin + Nicotinamide adenine dinucleotide → proton + Nicotinamide adenine dinucleotide - reduced + sirohydrochlorin  (cytoplasm)
   Genes: 862964.3.756_2.peg

8. sirohydrochlorin ferrochelatase, EC 2.1.1.107, 1.3.1.76, 4.99.1.4
   Fe2+ + sirohydrochlorin → 3 proton + Siroheme  (cytoplasm)

Subsystem: Vitamin B12 metabolism